Pathway: Metabolic pathways - Skermanella rosea (part 5 of 8)
KEGG pathway sroe01100
Organism: Skermanella rosea (Prokaryotes > Bacteria > Alphaproteobacteria > Skermanella)
The steps and any description are KEGG's general ones. This genome's genes are matched to them by orthology.

## GABA (gamma-Aminobutyrate) shunt (module M00027, partly present)
3. Succinate semialdehyde <=> Succinate. Succinate semialdehyde + NAD+ + H2O <=> Succinate + NADH + H+ (R00713, EC 1.2.1.16). Catalysed by succinate-semialdehyde dehydrogenase / glutarate-semialdehyde dehydrogenase: gabD (JL101_004975). Alternatively: Succinate semialdehyde + NADP+ + H2O <=> Succinate + NADPH + H+ (R00714, EC 1.2.1.16, 1.2.1.79). Catalysed by succinate-semialdehyde dehydrogenase / glutarate-semialdehyde dehydrogenase: gabD.

## Guanine ribonucleotide biosynthesis, IMP => GDP,GTP (module M00050, partly present)
1. IMP <=> Xanthosine 5'-phosphate. IMP + NAD+ + H2O <=> Xanthosine 5'-phosphate + NADH + H+ (R01130, EC 1.1.1.205). Catalysed by IMP dehydrogenase: guaB (JL101_011320).
2. Xanthosine 5'-phosphate <=> GMP. Reaction R01230 or R01231. No gene is listed for this step.
3. GMP <=> GDP. ATP + GMP <=> ADP + GDP (R00332, EC 2.7.4.8). Catalysed by guanylate kinase: gmk (JL101_007485).
4. GDP <=> GTP. ATP + GDP <=> ADP + GTP (R00330, EC 2.7.4.6). Catalysed by nucleoside-diphosphate kinase: ndk.

## C1-unit interconversion, prokaryotes (module M00140, partly present)
1. Tetrahydrofolate <=> 5,10-Methylenetetrahydrofolate. Reaction R00945 (JL101_001325), as in step 4 of module M00975.
2. 5,10-Methylenetetrahydrofolate <=> 5,10-Methenyltetrahydrofolate. 5,10-Methylenetetrahydrofolate + NADP+ <=> 5,10-Methenyltetrahydrofolate + NADPH (R01220, EC 1.5.1.5). Catalysed by methylenetetrahydrofolate dehydrogenase (NADP+) / methenyltetrahydrofolate cyclohydrolase: folD (JL101_025235).
3. 5,10-Methenyltetrahydrofolate <=> 10-Formyltetrahydrofolate. 5,10-Methenyltetrahydrofolate + H2O <=> 10-Formyltetrahydrofolate + H+ (R01655, EC 3.5.4.9). Catalysed by methylenetetrahydrofolate dehydrogenase (NADP+) / methenyltetrahydrofolate cyclohydrolase: folD.
4. 10-Formyltetrahydrofolate <=> Tetrahydrofolate. Reaction R00943. No gene is listed for this step.

## Pantothenate biosynthesis, valine/L-aspartate => pantothenate (module M00119, partly present)
1. L-Valine <=> 3-Methyl-2-oxobutanoic acid. Reaction R01214 (JL101_016325, JL101_034965), as in step 5 of module M00019.
2. 3-Methyl-2-oxobutanoic acid <=> 2-Dehydropantoate. 5,10-Methylenetetrahydrofolate + 3-Methyl-2-oxobutanoic acid + H2O <=> Tetrahydrofolate + 2-Dehydropantoate (R01226, EC 2.1.2.11). Catalysed by 3-methyl-2-oxobutanoate hydroxymethyltransferase: panB (JL101_003515).
3. 2-Dehydropantoate <=> (R)-Pantoate. Reaction R02472. No gene is listed for this step.
4. New starting compound: L-Aspartate <=> beta-Alanine. Reaction R00489. No gene is listed for this step.
5. (R)-Pantoate + beta-Alanine <=> Pantothenate. ATP + (R)-Pantoate + beta-Alanine <=> AMP + Diphosphate + Pantothenate (R02473, EC 6.3.2.1). Catalysed by pantoate--beta-alanine ligase: panC (JL101_003510).

## Isoleucine biosynthesis, pyruvate => 2-oxobutanoate (module M00535, partly present)
1. Pyruvate <=> (R)-2-Methylmalate. Reaction R07399. No gene is listed for this step.
2. (R)-2-Methylmalate <=> 2-Methylmaleate. (R)-2-Methylmalate <=> 2-Methylmaleate + H2O (R03896, EC 4.2.1.35). Catalysed by 3-isopropylmalate/(R)-2-methylmalate dehydratase large subunit: leuC; 3-isopropylmalate/(R)-2-methylmalate dehydratase small subunit: leuD.
3. 2-Methylmaleate <=> D-erythro-3-Methylmalate. 2-Methylmaleate + H2O <=> D-erythro-3-Methylmalate (R03898, EC 4.2.1.35). Catalysed by 3-isopropylmalate/(R)-2-methylmalate dehydratase large subunit: leuC; 3-isopropylmalate/(R)-2-methylmalate dehydratase small subunit: leuD.
4. D-erythro-3-Methylmalate <=> 2-Oxobutanoate. 2-Oxobutanoate + CO2 + NADH + H+ <=> D-erythro-3-Methylmalate + NAD+ (R00994, EC 1.1.1.85). Catalysed by 3-isopropylmalate dehydrogenase: leuB.

## Thiamine salvage pathway, HMP/HET => TMP (module M00899, partly present)
1. 5-(2-Hydroxyethyl)-4-methylthiazole <=> 4-Methyl-5-(2-phosphooxyethyl)thiazole. Reaction R04448. No gene is listed for this step.
2. New starting compound: 4-Amino-5-hydroxymethyl-2-methylpyrimidine <=> 4-Amino-2-methyl-5-(phosphooxymethyl)pyrimidine. ATP + 4-Amino-5-hydroxymethyl-2-methylpyrimidine <=> ADP + 4-Amino-2-methyl-5-(phosphooxymethyl)pyrimidine (R03471, EC 2.7.1.49). Catalysed by hydroxymethylpyrimidine/phosphomethylpyrimidine kinase: thiD.
3. 4-Amino-2-methyl-5-(phosphooxymethyl)pyrimidine <=> 4-Amino-5-hydroxymethyl-2-methylpyrimidine diphosphate. Reaction R04509 (thiD), as in step 7 of module M00895.
4. 4-Amino-5-hydroxymethyl-2-methylpyrimidine diphosphate + 4-Methyl-5-(2-phosphooxyethyl)thiazole <=> Thiamin monophosphate. 4-Amino-5-hydroxymethyl-2-methylpyrimidine diphosphate + 4-Methyl-5-(2-phosphooxyethyl)thiazole <=> Diphosphate + Thiamin monophosphate (R03223, EC 2.5.1.3). Catalysed by thiamine-phosphate pyrophosphorylase: thiE.

## UDP-MurNAc biosynthesis, anhMurNAc => UDP-MurNAc (module M00996, partly present)
1. 1,6-Anhydro-N-acetyl-beta-muramate <=> N-Acetylmuramic acid 6-phosphate. ATP + 1,6-Anhydro-N-acetyl-beta-muramate + H2O <=> ADP + N-Acetylmuramic acid 6-phosphate (R12755, EC 2.7.1.170). Catalysed by anhydro-N-acetylmuramic acid kinase: JL101_019925.
2. N-Acetylmuramic acid 6-phosphate <=> N-Acetylmuramate. Reaction R11785. No gene is listed for this step.
3. N-Acetylmuramate <=> N-Acetylmuramic acid alpha-1-phosphate. N-Acetylmuramate + ATP <=> N-Acetylmuramic acid alpha-1-phosphate + ADP (R11024, EC 2.7.1.221). Catalysed by N-acetylmuramate 1-kinase: JL101_007870.
4. N-Acetylmuramic acid alpha-1-phosphate <=> UDP-N-acetylmuramate. N-Acetylmuramic acid alpha-1-phosphate + UTP <=> UDP-N-acetylmuramate + Diphosphate (R11025, EC 2.7.7.99). Catalysed by N-acetyl-alpha-D-muramate 1-phosphate uridylyltransferase: JL101_007865.

## Methionine degradation (module M00035, partly present)
1. L-Methionine <=> S-Adenosyl-L-methionine. Orthophosphate + Diphosphate + S-Adenosyl-L-methionine <=> ATP + L-Methionine + H2O (R00177, EC 2.5.1.6). Catalysed by S-adenosylmethionine synthetase: metK (JL101_026895).
2. S-Adenosyl-L-methionine <=> S-Adenosyl-L-homocysteine. Reaction R04858. No gene is listed for this step.
3. S-Adenosyl-L-homocysteine <=> L-Homocysteine. S-Adenosyl-L-homocysteine + H2O <=> Adenosine + L-Homocysteine (R00192, EC 3.13.2.1). Catalysed by adenosylhomocysteinase: ahcY (JL101_014355).
4. L-Serine + L-Homocysteine <=> L-Cystathionine. Reaction R01290. No gene is listed for this step.

## Tyrosine biosynthesis, chorismate => arogenate => tyrosine (module M00040, partly present)
1. Chorismate <=> Prephenate (R01715, EC 5.4.99.5). Catalysed by chorismate mutase / prephenate dehydratase: JL101_015615.
2. Prephenate <=> L-Arogenate. Reaction R01731. No gene is listed for this step.
3. L-Arogenate <=> L-Tyrosine. L-Arogenate + NAD+ <=> L-Tyrosine + CO2 + NADH + H+ (R00732, EC 1.3.1.43). Catalysed by cyclohexadieny/prephenate dehydrogenase: JL101_015605.

## GABA biosynthesis, eukaryotes, putrescine => GABA (module M00135, partly present)
1. Putrescine <=> N-Acetylputrescine. Reaction R01156. No gene is listed for this step.
2. N-Acetylputrescine <=> N4-Acetylaminobutanal. N-Acetylputrescine + H2O + Oxygen <=> N4-Acetylaminobutanal + Ammonia + Hydrogen peroxide (R04025, EC 1.4.3.4). Catalysed by monoamine oxidase: JL101_005435.
3. N4-Acetylaminobutanal <=> 4-Acetamidobutanoate. N4-Acetylaminobutanal + NAD+ + H2O <=> 4-Acetamidobutanoate + NADH + H+ (R05050, EC 1.2.1.3). Catalysed by aldehyde dehydrogenase (NAD+): JL101_008395, JL101_031640.
4. 4-Acetamidobutanoate <=> 4-Aminobutanoate. Reaction R01987. No gene is listed for this step.

## Glycogen degradation, glycogen => glucose-6P (module M00855, partly present)
1. Starch <=> D-Glucose 1-phosphate. Starch + Orthophosphate <=> Amylose + D-Glucose 1-phosphate (R02111, EC 2.4.1.1). Catalysed by glycogen phosphorylase: JL101_009540, glgP (JL101_013025), glgP (JL101_027505); 4-alpha-glucanotransferase: malQ (JL101_006835), malQ (JL101_013915).
2. D-Glucose 1-phosphate <=> D-Glucose 6-phosphate (R08639, EC 5.4.2.2). Catalysed by phosphoglucomutase: JL101_020235.

## UDP-GalNAcA biosynthesis, UDP-GlcNAc => UDP-GalNAcA (module M01036, partly present)
1. UDP-N-acetyl-alpha-D-glucosamine <=> UDP-N-acetyl-2-amino-2-deoxy-D-glucuronate. UDP-N-acetyl-alpha-D-glucosamine + 2 NAD+ + H2O <=> UDP-N-acetyl-2-amino-2-deoxy-D-glucuronate + 2 NADH + 2 H+ (R00421, EC 1.1.1.136). Catalysed by UDP-N-acetyl-D-glucosamine/UDP-N-acetyl-D-galactosamine dehydrogenase: JL101_025620.
2. UDP-N-acetyl-2-amino-2-deoxy-D-glucuronate <=> UDP-N-acetyl-D-galactosaminuronic acid. Reaction R08706. No gene is listed for this step.
3. From the substrate of step 1: UDP-N-acetyl-alpha-D-glucosamine <=> UDP-N-acetyl-D-galactosamine. Reaction R00418. No gene is listed for this step.
4. UDP-N-acetyl-D-galactosamine <=> UDP-N-acetyl-D-galactosaminuronic acid. UDP-N-acetyl-D-galactosamine + 2 NAD+ + H2O <=> UDP-N-acetyl-D-galactosaminuronic acid + 2 NADH + 2 H+ (R06894, EC 1.1.1.-). Catalysed by UDP-N-acetyl-D-glucosamine/UDP-N-acetyl-D-galactosamine dehydrogenase: JL101_025620.

## Further reactions
- (25R)-3alpha,7alpha,12alpha-Trihydroxy-5beta-cholestan-26-oyl-CoA <=> (25S)-3alpha,7alpha,12alpha-Trihydroxy-5beta-cholestan-26-oyl-CoA (R08734, EC 5.1.99.4). Catalysed by alpha-methylacyl-CoA racemase: JL101_018480.
- (25R)-3alpha,7alpha-Dihydroxy-5beta-cholestanoyl-CoA <=> (25S)-3alpha,7alpha-Dihydroxy-5beta-cholestanoyl-CoA (R08739, EC 5.1.99.4). Catalysed by alpha-methylacyl-CoA racemase: JL101_018480.
- 3-Oxopropanoate <=> 3-Hydroxypropanoate. 3-Hydroxypropanoate + NADP+ <=> 3-Oxopropanoate + NADPH + H+ (R09289, EC 1.1.1.-). Catalysed by 3-hydroxypropanoate dehydrogenase: JL101_032855; 3-hydroxy acid dehydrogenase / malonic semialdehyde reductase: JL101_012415.
- 3-Hydroxypropionyl-CoA <=> Propenoyl-CoA. 3-Hydroxypropionyl-CoA <=> Propenoyl-CoA + H2O (R03045, EC 4.2.1.17). Catalysed by enoyl-CoA hydratase: JL101_028645.
- 3-Oxo-OPC8-CoA <=> OPC6-CoA. OPC6-CoA + Acetyl-CoA <=> CoA + 3-Oxo-OPC8-CoA (R07891, EC 2.3.1.16). Catalysed by acetyl-CoA acyltransferase: JL101_003310.
- 3-Oxo-OPC6-CoA <=> OPC4-CoA. OPC4-CoA + Acetyl-CoA <=> CoA + 3-Oxo-OPC6-CoA (R07895, EC 2.3.1.16). Catalysed by acetyl-CoA acyltransferase: JL101_003310.
- 3-Oxo-OPC4-CoA <=> (+)-7-Isojasmonic acid CoA. (+)-7-Isojasmonic acid CoA + Acetyl-CoA <=> CoA + 3-Oxo-OPC4-CoA (R07899, EC 2.3.1.16). Catalysed by acetyl-CoA acyltransferase: JL101_003310.
- 2-Oxoglutarate + Acetyl-CoA <=> (R)-2-Hydroxybutane-1,2,4-tricarboxylate. Acetyl-CoA + H2O + 2-Oxoglutarate <=> (R)-2-Hydroxybutane-1,2,4-tricarboxylate + CoA (R00271, EC 2.3.3.14). Catalysed by homocitrate synthase NifV: nifV (JL101_016750).
- 2-Oxoglutarate <=> L-Glutamate. L-Glutamate + NADP+ + H2O <=> 2-Oxoglutarate + Ammonia + NADPH + H+ (R00248, EC 1.4.1.13). Catalysed by glutamate synthase (NADPH) large chain: gltB (JL101_005045).
- 5'-Methylthioadenosine <=> 5-Methylthio-D-ribose. 5'-Methylthioadenosine + H2O <=> Adenine + 5-Methylthio-D-ribose (R01401, EC 3.2.2.9). Catalysed by adenosylhomocysteine nucleosidase: JL101_014730.
- 5-Methylthio-D-ribose <=> S-Methyl-5-thio-D-ribose 1-phosphate. ATP + 5-Methylthio-D-ribose <=> ADP + S-Methyl-5-thio-D-ribose 1-phosphate (R04143, EC 2.7.1.100). Catalysed by 5-methylthioribose kinase: mtnK (JL101_024345).
- 5'-Methylthioadenosine <=> S-Methyl-5-thio-D-ribose 1-phosphate. 5'-Methylthioadenosine + Orthophosphate <=> Adenine + S-Methyl-5-thio-D-ribose 1-phosphate (R01402, EC 2.4.2.28). Catalysed by purine-nucleoside/S-methyl-5'-thioadenosine phosphorylase / adenosine deaminase: pgeF.
- S-Methyl-5-thio-D-ribose 1-phosphate <=> S-Methyl-5-thio-D-ribulose 1-phosphate (R04420, EC 5.3.1.23). Catalysed by methylthioribose-1-phosphate isomerase: mtnA (JL101_002635).
- Cobalt-factor III <=> Cobalt-precorrin 4. S-Adenosyl-L-methionine + Cobalt-factor III + Reduced acceptor <=> S-Adenosyl-L-homocysteine + Cobalt-precorrin 4 + Acceptor (R11580, EC 2.1.1.272). Catalysed by cobalt-precorrin 5A hydrolase / cobalt-factor III methyltransferase / precorrin-3B C17-methyltransferase: cobJ.
- Cobalt-precorrin 4 <=> Cobalt-precorrin 5A. Cobalt-precorrin 4 + S-Adenosyl-L-methionine <=> Cobalt-precorrin 5A + S-Adenosyl-L-homocysteine (R05810, EC 2.1.1.271). Catalysed by precorrin-4/cobalt-precorrin-4 C11-methyltransferase: cobM.
- Cobalt-precorrin 5A <=> Cobalt-precorrin 5B. Cobalt-precorrin 5A + H2O <=> Cobalt-precorrin 5B + Acetaldehyde (R07772, EC 3.7.1.12). Catalysed by cobalt-precorrin 5A hydrolase / cobalt-factor III methyltransferase / precorrin-3B C17-methyltransferase: cobJ.
- Cobalt-dihydro-precorrin 6 <=> Cobalt-precorrin 7. Cobalt-dihydro-precorrin 6 + S-Adenosyl-L-methionine <=> Cobalt-precorrin 7 + S-Adenosyl-L-homocysteine + CO2 (R07774, EC 2.1.1.196). Catalysed by precorrin-6B C5,15-methyltransferase / cobalt-precorrin-6B C5,C15-methyltransferase: cbiE.
- Cobalt-precorrin 7 <=> Cobalt-precorrin 8. Cobalt-precorrin 7 + S-Adenosyl-L-methionine <=> Cobalt-precorrin 8 + S-Adenosyl-L-homocysteine (R07775, EC 2.1.1.289). Catalysed by precorrin-6B C5,15-methyltransferase / cobalt-precorrin-6B C5,C15-methyltransferase: cbiE.
- Cobyrinate <=> Cob(II)yrinate a,c diamide. Cobyrinate + 2 L-Glutamine + 2 ATP + 2 H2O <=> Cob(II)yrinate a,c diamide + 2 L-Glutamate + 2 ADP + 2 Orthophosphate (R05815, EC 6.3.5.11). Catalysed by cobyrinic acid a,c-diamide synthase: JL101_014615.
- 5-Oxopentanoate <=> Glutarate. 5-Oxopentanoate + NAD+ + H2O <=> Glutarate + NADH + H+ (R02401, EC 1.2.1.20). Catalysed by succinate-semialdehyde dehydrogenase / glutarate-semialdehyde dehydrogenase: gabD.
- Glutaryl-CoA <=> Crotonoyl-CoA. Glutaryl-CoA + Electron-transferring flavoprotein <=> Crotonoyl-CoA + Reduced electron-transferring flavoprotein + CO2 (R02488, EC 1.3.8.6). Catalysed by glutaryl-CoA dehydrogenase: JL101_015085.
- L-2-Aminoadipate 6-semialdehyde <=> L-2-Aminoadipate (R13037). Catalysed by L-aminoadipate-semialdehyde dehydrogenase: JL101_014490.
- D-Ribulose 1,5-bisphosphate <=> 2-Phosphoglycolate + 3-Phospho-D-glycerate. D-Ribulose 1,5-bisphosphate + Oxygen <=> 3-Phospho-D-glycerate + 2-Phosphoglycolate (R03140, EC 4.1.1.39). Catalysed by ribulose-bisphosphate carboxylase small chain: JL101_001180.
- 2-Phosphoglycolate <=> Glycolate. 2-Phosphoglycolate + H2O <=> Glycolate + Orthophosphate (R01334, EC 3.1.3.18). Catalysed by phosphoglycolate phosphatase: JL101_008275.
- Glycolate + Oxygen <=> Glyoxylate + Hydrogen peroxide (R00475, EC 1.1.3.15). Catalysed by glycolate dehydrogenase FAD-linked subunit: JL101_022055; glycolate dehydrogenase FAD-binding subunit: glcE (JL101_022050); glycolate dehydrogenase iron-sulfur subunit: glcF (JL101_022045).
- Glyoxylate + L-Glutamate <=> 2-Oxoglutarate + Glycine. Glycine + 2-Oxoglutarate <=> Glyoxylate + L-Glutamate (R00372, EC 2.6.1.44). Catalysed by alanine-glyoxylate transaminase / serine-glyoxylate transaminase / serine-pyruvate transaminase: JL101_023880.
- Glyoxylate <=> Glycine. L-Alanine + Glyoxylate <=> Pyruvate + Glycine (R00369, EC 2.6.1.44). Catalysed by alanine-glyoxylate transaminase / serine-glyoxylate transaminase / serine-pyruvate transaminase: JL101_023880.
- Hydroxypyruvate <=> D-Glycerate. D-Glycerate + NADP+ <=> Hydroxypyruvate + NADPH + H+ (R01392, EC 1.1.1.79, 1.1.1.81). Catalysed by glyoxylate/hydroxypyruvate reductase: JL101_023670.
- D-Ribulose 1-phosphate <=> Glycerone phosphate. D-Ribulose 1-phosphate <=> Glycerone phosphate + Glycolaldehyde (R12696, EC 4.1.2.17). Catalysed by L-fuculose-phosphate aldolase: JL101_031315.
- GTP <=> 2,5-Diamino-6-(5-phospho-D-ribosylamino)pyrimidin-4(3H)-one. GTP + 4 H2O <=> Formate + 2,5-Diamino-6-(5-phospho-D-ribosylamino)pyrimidin-4(3H)-one + 2 Orthophosphate (R00425, EC 3.5.4.25). Catalysed by GTP cyclohydrolase II: ribA (JL101_027095); 3,4-dihydroxy 2-butanone 4-phosphate synthase / GTP cyclohydrolase II: ribB (JL101_001350).
- 2,5-Diamino-6-(5-phospho-D-ribosylamino)pyrimidin-4(3H)-one <=> 5-Amino-6-(5'-phosphoribosylamino)uracil. 2,5-Diamino-6-(5-phospho-D-ribosylamino)pyrimidin-4(3H)-one + H2O <=> 5-Amino-6-(5'-phosphoribosylamino)uracil + Ammonia (R03459, EC 3.5.4.26). Catalysed by diaminohydroxyphosphoribosylaminopyrimidine deaminase / 5-amino-6-(5-phosphoribosylamino)uracil reductase: ribD (JL101_001335).
- 5-Amino-6-(5'-phosphoribosylamino)uracil <=> 5-Amino-6-(5'-phospho-D-ribitylamino)uracil. 5-Amino-6-(5'-phospho-D-ribitylamino)uracil + NADP+ <=> 5-Amino-6-(5'-phosphoribosylamino)uracil + NADPH + H+ (R03458, EC 1.1.1.193). Catalysed by diaminohydroxyphosphoribosylaminopyrimidine deaminase / 5-amino-6-(5-phosphoribosylamino)uracil reductase: ribD.
- D-Ribulose 5-phosphate <=> L-3,4-Dihydroxybutan-2-one 4-phosphate. D-Ribulose 5-phosphate <=> L-3,4-Dihydroxybutan-2-one 4-phosphate + Formate (R07281, EC 4.1.99.12). Catalysed by 3,4-dihydroxy 2-butanone 4-phosphate synthase / GTP cyclohydrolase II: ribB.
- Riboflavin <=> FMN. ATP + Riboflavin <=> ADP + FMN (R00549, EC 2.7.1.26). Catalysed by riboflavin kinase / FMN adenylyltransferase: JL101_019545.
- FMN <=> FAD. ATP + FMN <=> Diphosphate + FAD (R00161, EC 2.7.7.2). Catalysed by riboflavin kinase / FMN adenylyltransferase: JL101_019545.
- Demethylmenaquinol <=> Menaquinol. Demethylmenaquinol + S-Adenosyl-L-methionine <=> Menaquinol + S-Adenosyl-L-homocysteine (R09736, EC 2.1.1.163). Catalysed by demethylmenaquinone methyltransferase / 2-methoxy-6-polyprenyl-1,4-benzoquinol methylase: ubiE.
- Xylitol <=> D-Xylulose. Xylitol + NAD+ <=> D-Xylulose + NADH + H+ (R01896, EC 1.1.1.14). Catalysed by L-iditol 2-dehydrogenase: JL101_029140.
- D-Xylulose <=> D-Xylulose 5-phosphate. ATP + D-Xylulose <=> ADP + D-Xylulose 5-phosphate (R01639, EC 2.7.1.17). Catalysed by xylulokinase: xylB (JL101_014020), xylB (JL101_031305).
- 2-(1,2-Epoxy-1,2-dihydrophenyl)acetyl-CoA <=> 2-Oxepin-2(3H)-ylideneacetyl-CoA (R09837, EC 5.3.3.18). Catalysed by 2-(1,2-epoxy-1,2-dihydrophenyl)acetyl-CoA isomerase: JL101_000070.
- 3-Oxo-5,6-dehydrosuberyl-CoA <=> 5-Carboxy-2-pentenoyl-CoA. 3-Oxo-5,6-dehydrosuberyl-CoA + CoA <=> 5-Carboxy-2-pentenoyl-CoA + Acetyl-CoA (R09839, EC 2.3.1.223). Catalysed by 2-(1,2-epoxy-1,2-dihydrophenyl)acetyl-CoA isomerase: JL101_000070.
- 5-Carboxy-2-pentenoyl-CoA <=> (3S)-3-Hydroxyadipyl-CoA. 5-Carboxy-2-pentenoyl-CoA + H2O <=> (3S)-3-Hydroxyadipyl-CoA (R06942, EC 4.2.1.17). Catalysed by enoyl-CoA hydratase: JL101_028645.
- (3S)-3-Hydroxyadipyl-CoA <=> 3-Oxoadipyl-CoA. (3S)-3-Hydroxyadipyl-CoA + NAD+ <=> 3-Oxoadipyl-CoA + NADH + H+ (R06941, EC 1.1.1.157). Catalysed by 3-hydroxybutyryl-CoA dehydrogenase: JL101_015030, JL101_016600.
- 3-Oxoadipyl-CoA <=> Succinyl-CoA. Succinyl-CoA + Acetyl-CoA <=> CoA + 3-Oxoadipyl-CoA (R00829, EC 2.3.1.16). Catalysed by acetyl-CoA acyltransferase: JL101_003310.
- Coproporphyrin III <=> Fe-coproporphyrin III. Fe-coproporphyrin III + 2 H+ <=> Coproporphyrin III + Fe2+ (R11329, EC 4.99.1.9). Catalysed by protoporphyrin/coproporphyrin ferrochelatase: hemH.
- GDP-mannose <=> GDP-L-galactose (R00889, EC 5.1.3.18). Catalysed by GDP-D-mannose 3', 5'-epimerase: JL101_033220.
- L-Galactose <=> L-Galactono-1,4-lactone. L-Galactose + NAD+ <=> L-Galactono-1,4-lactone + NADH + H+ (R07675, EC 1.1.1.122). Catalysed by D-threo-aldose 1-dehydrogenase: JL101_005425, JL101_028935.
- D-Glyceraldehyde 3-phosphate + Pyruvate <=> 1-Deoxy-D-xylulose 5-phosphate. Pyruvate + D-Glyceraldehyde 3-phosphate <=> 1-Deoxy-D-xylulose 5-phosphate + CO2 (R05636, EC 2.2.1.7). Catalysed by 1-deoxy-D-xylulose-5-phosphate synthase: dxs (JL101_016410).
- 2-C-Methyl-D-erythritol 2,4-cyclodiphosphate <=> 1-Hydroxy-2-methyl-2-butenyl 4-diphosphate. 2-C-Methyl-D-erythritol 2,4-cyclodiphosphate + 2 Reduced ferredoxin <=> 1-Hydroxy-2-methyl-2-butenyl 4-diphosphate + H2O + 2 Oxidized ferredoxin (R08689, EC 1.17.7.1). Catalysed by (E)-4-hydroxy-3-methylbut-2-enyl-diphosphate synthase: ispG (JL101_020565).
- 2-C-Methyl-D-erythritol 2,4-cyclodiphosphate <=> 1-Hydroxy-2-methyl-2-butenyl 4-diphosphate. 1-Hydroxy-2-methyl-2-butenyl 4-diphosphate + H2O + Oxidized flavodoxin <=> 2-C-Methyl-D-erythritol 2,4-cyclodiphosphate + Reduced flavodoxin (R10859, EC 1.17.7.3). Catalysed by (E)-4-hydroxy-3-methylbut-2-enyl-diphosphate synthase: ispG.
- 1-Hydroxy-2-methyl-2-butenyl 4-diphosphate <=> Isopentenyl diphosphate. 1-Hydroxy-2-methyl-2-butenyl 4-diphosphate + 2 Reduced ferredoxin + 2 H+ <=> Isopentenyl diphosphate + 2 Oxidized ferredoxin + H2O (R05884, EC 1.17.7.4). Catalysed by 4-hydroxy-3-methylbut-2-en-1-yl diphosphate reductase: ispH (JL101_005440), ispH (JL101_024640).
- Oxaloacetate <=> L-Aspartate. L-Aspartate + 2-Oxoglutarate <=> Oxaloacetate + L-Glutamate (R00355, EC 2.6.1.1). Catalysed by aspartate aminotransferase: JL101_019615.
- Glycine <=> 5-Aminolevulinate. Succinyl-CoA + Glycine <=> 5-Aminolevulinate + CoA + CO2 (R00830, EC 2.3.1.37). Catalysed by 5-aminolevulinate synthase: hemA (JL101_015235), hemA (JL101_018690).
- Anthraniloyl-CoA <=> 2-Methylquinolin-4-ol. Anthraniloyl-CoA + 2 Malonyl-CoA <=> 2-Methylquinolin-4-ol + 3 CO2 + 3 CoA (R12049, EC 2.3.1.-). Catalysed by acyl carrier protein: JL101_007410.
- Indoleglycerol phosphate <=> Indole. Indoleglycerol phosphate <=> Indole + D-Glyceraldehyde 3-phosphate (R02340, EC 4.2.1.20). Catalysed by tryptophan synthase alpha chain: trpA; tryptophan synthase beta chain: trpB.
- Nitrogen <=> Ammonia. 16 ATP + Nitrogen + 8 Reduced ferredoxin + 8 H+ + 16 H2O <=> 16 Orthophosphate + 16 ADP + 8 Oxidized ferredoxin + 2 Ammonia + Hydrogen (R05185, EC 1.18.6.1). Catalysed by nitrogenase molybdenum-iron protein alpha chain: nifD (JL101_016820); nitrogenase iron protein NifH: nifH (JL101_016825); nitrogenase molybdenum-iron protein beta chain: nifK (JL101_016815).
- Acetate <=> Acetyl phosphate. ATP + Acetate <=> ADP + Acetyl phosphate (R00315, EC 2.7.2.1). Catalysed by acetate kinase: JL101_009705.
- Acetate <=> Acetyl-CoA. ATP + Acetate + CoA <=> AMP + Diphosphate + Acetyl-CoA (R00235, EC 6.2.1.1). Catalysed by acetyl-CoA synthetase: JL101_015905, JL101_027935, acs (JL101_028125).
- L-Gulonate <=> L-Gulono-1,4-lactone. L-Gulono-1,4-lactone + H2O <=> L-Gulonate (R02933, EC 3.1.1.17). Catalysed by gluconolactonase: JL101_006970, JL101_013520.
- 5,10-Methylenetetrahydrofolate <=> 5-Methyltetrahydrofolate. 5-Methyltetrahydrofolate + NAD+ <=> 5,10-Methylenetetrahydrofolate + NADH + H+ (R07168, EC 1.5.1.54). Catalysed by methylenetetrahydrofolate reductase (NADH): metF (JL101_005250).
- D-Galactonate <=> 2-Dehydro-3-deoxy-D-galactonate. D-Galactonate <=> 2-Dehydro-3-deoxy-D-galactonate + H2O (R03033, EC 4.2.1.6). Catalysed by galactonate dehydratase: dgoD (JL101_031850).
- 2-trans,6-trans-Farnesal <=> Farnesoic acid. 2-trans,6-trans-Farnesal + NAD+ + H2O <=> Farnesoic acid + NADH + H+ (R08146, EC 1.2.1.3). Catalysed by aldehyde dehydrogenase (NAD+): JL101_008395, JL101_031640.
- 5-Hydroxyisourate <=> 5-Hydroxy-2-oxo-4-ureido-2,5-dihydro-1H-imidazole-5-carboxylate. 5-Hydroxyisourate + H2O <=> 5-Hydroxy-2-oxo-4-ureido-2,5-dihydro-1H-imidazole-5-carboxylate (R06601, EC 3.5.2.17). Catalysed by 5-hydroxyisourate hydrolase: uraH (JL101_011280).
- (S)-Allantoin <=> Allantoate. (S)-Allantoin + H2O <=> Allantoate (R02425, EC 3.5.2.5). Catalysed by allantoinase: puuE (JL101_014010).
- L-Threonine <=> 2-Oxobutanoate. L-Threonine <=> 2-Oxobutanoate + Ammonia (R00996, EC 4.3.1.19). Catalysed by threonine dehydratase: JL101_008385.
- S-Adenosyl-L-homocysteine <=> S-Ribosyl-L-homocysteine. S-Adenosyl-L-homocysteine + H2O <=> S-Ribosyl-L-homocysteine + Adenine (R00194, EC 3.2.2.9). Catalysed by adenosylhomocysteine nucleosidase: JL101_014730.
- 7,8-Dihydroneopterin 3'-triphosphate <=> 6-Pyruvoyltetrahydropterin. 7,8-Dihydroneopterin 3'-triphosphate <=> 6-Pyruvoyltetrahydropterin + Triphosphate (R04286, EC 4.2.3.12). Catalysed by 6-pyruvoyltetrahydropterin/6-carboxytetrahydropterin synthase: JL101_029360.
- 1-Hydroxy-1,2-dihydrolycopene <=> 3,4-Dehydrorhodopin. 1-Hydroxy-1,2-dihydrolycopene + Acceptor <=> 3,4-Dehydrorhodopin + Reduced acceptor (R07520, EC 1.3.99.27). Catalysed by 1-hydroxycarotenoid 3,4-desaturase: crtI (JL101_015315).
- Rhodovibrin <=> Hydroxyspirilloxanthin (R07523, EC 1.3.99.27). Catalysed by 1-hydroxycarotenoid 3,4-desaturase: crtI.
- Ammonia <=> L-Glutamine. ATP + L-Glutamate + Ammonia <=> ADP + Orthophosphate + L-Glutamine (R00253, EC 6.3.1.2). Catalysed by glutamine synthetase: glnA (JL101_010550), JL101_017225, JL101_019680.
- (2R)-3-Sulfolactate <=> 3-Sulfopyruvate. (2R)-3-Sulfolactate + NAD+ <=> 3-Sulfopyruvate + NADH + H+ (R07136, EC 1.1.1.37). Catalysed by malate dehydrogenase: mdh.
- L-Aspartate 4-semialdehyde <=> L-2,4-Diaminobutanoate. L-Glutamate + L-Aspartate 4-semialdehyde <=> 2-Oxoglutarate + L-2,4-Diaminobutanoate (R06977, EC 2.6.1.76). Catalysed by diaminobutyrate-2-oxoglutarate transaminase: ectB (JL101_030285).
- Iminoaspartate <=> Quinolinate. Quinolinate + 2 H2O + Orthophosphate <=> Iminoaspartate + Glycerone phosphate (R04292, EC 2.5.1.72). Catalysed by quinolinate synthase: nadA (JL101_007120).
- Propanoyl-CoA <=> Propenoyl-CoA. Electron-transferring flavoprotein + Propanoyl-CoA <=> Reduced electron-transferring flavoprotein + Propenoyl-CoA (R04432, EC 1.3.8.1). Catalysed by butyryl-CoA dehydrogenase: JL101_000445.
- O-Phospho-L-homoserine <=> L-Threonine. O-Phospho-L-homoserine + H2O <=> L-Threonine + Orthophosphate (R01466, EC 4.2.3.1). Catalysed by threonine synthase: thrC (JL101_023805).
- 2-Hydroxy-5-carboxymethylmuconate semialdehyde <=> 5-Carboxymethyl-2-hydroxymuconate. 2-Hydroxy-5-carboxymethylmuconate semialdehyde + NAD+ + H2O <=> 5-Carboxymethyl-2-hydroxymuconate + NADH + H+ (R04418, EC 1.1.1.312). Catalysed by 2-hydroxy-4-carboxymuconate semialdehyde hemiacetal dehydrogenase: JL101_014930.
- D-Galacturonate <=> D-Tagaturonate (R01983, EC 5.3.1.12). Catalysed by glucuronate isomerase: uxaC.
- Acetoacetate <=> (R)-3-Hydroxybutanoate. (R)-3-Hydroxybutanoate + NAD+ <=> Acetoacetate + NADH + H+ (R01361, EC 1.1.1.30). Catalysed by 3-hydroxybutyrate dehydrogenase: JL101_001030, JL101_019290, JL101_033405.
- GTP <=> (8S)-3',8-Cyclo-7,8-dihydroguanosine 5'-triphosphate. GTP + S-Adenosyl-L-methionine + Reduced acceptor <=> (8S)-3',8-Cyclo-7,8-dihydroguanosine 5'-triphosphate + 5'-Deoxyadenosine + L-Methionine + Acceptor (R09394, EC 4.1.99.22). Catalysed by GTP 3',8-cyclase: moaA (JL101_007655).
- (8S)-3',8-Cyclo-7,8-dihydroguanosine 5'-triphosphate <=> Precursor Z. (8S)-3',8-Cyclo-7,8-dihydroguanosine 5'-triphosphate + H2O <=> Precursor Z + Diphosphate (R11372, EC 4.6.1.17). Catalysed by cyclic pyranopterin monophosphate synthase: moaC (JL101_012190).
- Molybdopterin <=> Adenylated molybdopterin. ATP + Molybdopterin <=> Diphosphate + Adenylated molybdopterin (R09726, EC 2.7.7.75). Catalysed by molybdopterin adenylyltransferase: moaB (JL101_008585); molybdopterin adenylyltransferase: mog (JL101_010190), mog (JL101_013095).
- 3-Aminopropanal <=> beta-Alanine. 3-Aminopropanal + NAD+ + H2O <=> beta-Alanine + NADH + H+ (R00904, EC 1.2.1.3). Catalysed by aldehyde dehydrogenase (NAD+): JL101_008395, JL101_031640.
- CDP-3,6-dideoxy-D-glucose <=> CDP-3,6-dideoxy-D-mannose (R04266, EC 5.1.3.10). Catalysed by CDP-paratose 2-epimerase: JL101_008065, JL101_008075, JL101_018810.
- L-Histidine <=> Hercynine. L-Histidine + 3 S-Adenosyl-L-methionine + H+ <=> Hercynine + 3 S-Adenosyl-L-homocysteine (R01169, EC 2.1.1.44). Catalysed by L-histidine Nalpha-methyltransferase: egtD (JL101_002155).
- 1D-myo-Inositol 3-phosphate <=> myo-Inositol. 1D-myo-Inositol 3-phosphate + H2O <=> myo-Inositol + Orthophosphate (R01187, EC 3.1.3.25). Catalysed by myo-inositol-1(or 4)-monophosphatase: JL101_019115, JL101_021605.
- D-Arabinose 5-phosphate <=> 3-Deoxy-D-manno-octulosonate 8-phosphate. 3-Deoxy-D-manno-octulosonate 8-phosphate + Orthophosphate <=> Phosphoenolpyruvate + D-Arabinose 5-phosphate + H2O (R03254, EC 2.5.1.55). Catalysed by 2-dehydro-3-deoxyphosphooctonate aldolase (KDO 8-P synthase): kdsA (JL101_015910).
- D-arabino-Hex-3-ulose 6-phosphate <=> D-Fructose 6-phosphate (R05339, EC 5.3.1.27). Catalysed by 6-phospho-3-hexuloisomerase: JL101_029165.
- 2,5-Dioxopentanoate <=> 2-Oxoglutarate. 2,5-Dioxopentanoate + NADP+ + H2O <=> 2-Oxoglutarate + NADPH + H+ (R00264, EC 1.2.1.26, 1.2.1.3). Catalysed by aldehyde dehydrogenase (NAD+): JL101_008395, JL101_031640; 2,5-dioxopentanoate dehydrogenase: JL101_017105.
- (S)-1-Pyrroline-5-carboxylate <=> L-Proline. L-Proline + NAD+ <=> (S)-1-Pyrroline-5-carboxylate + NADH + H+ (R01248, EC 1.5.1.2). Catalysed by pyrroline-5-carboxylate reductase: proC.
- 3-(Methylthio)propanoyl-CoA <=> 3-(Methylthio)acryloyl-CoA. 3-(Methylthio)propanoyl-CoA + Acceptor <=> 3-(Methylthio)acryloyl-CoA + Reduced acceptor (R11130, EC 1.3.99.41). Catalysed by 3-(methylsulfanyl)propanoyl-CoA dehydrogenase: JL101_015465.
- dTDP-4-oxo-6-deoxy-D-glucose <=> dTDP-4-amino-4,6-dideoxy-D-galactose. dTDP-4-amino-4,6-dideoxy-D-galactose + 2-Oxoglutarate <=> dTDP-4-oxo-6-deoxy-D-glucose + L-Glutamate (R04438, EC 2.6.1.59). Catalysed by dTDP-4-amino-4,6-dideoxygalactose transaminase: rffA (JL101_030745).
- Prephenate <=> Phenylpyruvate. Prephenate <=> Phenylpyruvate + H2O + CO2 (R01373, EC 4.2.1.51). Catalysed by prephenate dehydratase: JL101_023735; chorismate mutase / prephenate dehydratase: JL101_015615.
- Phenylpyruvate <=> L-Phenylalanine. L-Phenylalanine + 2-Oxoglutarate <=> Phenylpyruvate + L-Glutamate (R00694, EC 2.6.1.1, 2.6.1.9). Catalysed by aspartate aminotransferase: JL101_019615; histidinol-phosphate aminotransferase: hisC.
- Prephenate <=> 3-(4-Hydroxyphenyl)pyruvate. Prephenate + NAD+ <=> 3-(4-Hydroxyphenyl)pyruvate + CO2 + NADH + H+ (R01728, EC 1.3.1.12). Catalysed by cyclohexadieny/prephenate dehydrogenase: JL101_015605.
- Siroheme <=> 12,18-Didecarboxysiroheme. Siroheme <=> 12,18-Didecarboxysiroheme + 2 CO2 (R12000, EC 4.1.1.111). Catalysed by siroheme decarboxylase: JL101_013185, JL101_013190.
- L-Arogenate <=> L-Phenylalanine. L-Arogenate <=> L-Phenylalanine + H2O + CO2 (R00691, EC 4.2.1.51). Catalysed by prephenate dehydratase: JL101_023735; chorismate mutase / prephenate dehydratase: JL101_015615.
- UDP-glucuronate <=> UDP-D-xylose. UDP-glucuronate <=> UDP-D-xylose + CO2 (R01384, EC 4.1.1.35). Catalysed by UDP-glucuronate decarboxylase: JL101_005105, JL101_033225.
- gamma-L-Glutamyl-L-cysteine <=> Glutathione. ATP + gamma-L-Glutamyl-L-cysteine + Glycine <=> ADP + Orthophosphate + Glutathione (R00497, EC 6.3.2.3). Catalysed by glutathione synthase: gshB (JL101_027875).
- Nitrate <=> Nitrite. Nitrate + Hydroquinone <=> Nitrite + Quinone + H2O (R09497, EC 1.7.5.1). Catalysed by nitrate reductase / nitrite oxidoreductase, alpha subunit: JL101_010230; nitrate reductase / nitrite oxidoreductase, beta subunit: narH; nitrate reductase gamma subunit: narI.
- GDP-4-dehydro-6-deoxy-D-mannose <=> GDP-L-fucose. GDP-L-fucose + NADP+ <=> GDP-4-dehydro-6-deoxy-D-mannose + NADPH + H+ (R05692, EC 1.1.1.271). Catalysed by GDP-L-fucose synthase: JL101_023165.
- Hexadecanoic acid <=> Palmitoyl-CoA. ATP + Hexadecanoic acid + CoA <=> AMP + Palmitoyl-CoA + Diphosphate (R01280, EC 6.2.1.3). Catalysed by long-chain-fatty-acid---CoA ligase: JL101_002690, JL101_003285, JL101_005545.
